Pathway: Nucleotide excision repair - Providencia stuartii BE2467
KEGG pathway psta03420
Organism: Providencia stuartii BE2467 (Prokaryotes > Bacteria > Enterobacteria > Providencia)
The steps and any description are KEGG's general ones. This genome's genes are matched to them by orthology.
Only part of this genome's gene assignments is listed here.
Class: Genetic Information Processing > Replication and repair

Nucleotide excision repair (NER) is a mechanism to recognize and repair bulky DNA damage caused by compounds, environmental carcinogens, and exposure to UV-light. In humans hereditary defects in the NER pathway are linked to at least three diseases: xeroderma pigmentosum (XP), Cockayne syndrome (CS), and trichothiodystrophy (TTD). The repair of damaged DNA involves at least 30 polypeptides within two different sub-pathways of NER known as transcription-coupled repair (TCR-NER) and global genome repair (GGR-NER). TCR refers to the expedited repair of lesions located in the actively transcribed strand of genes by RNA polymerase II (RNAP II). In GGR-NER the first step of damage recognition involves XPC-hHR23B complex together with XPE complex (in prokaryotes, uvrAB complex). The following steps of GGR-NER and TCR-NER are similar.

## Genes
* ligA (BGK56_06185): DNA ligase (NAD(+)) LigA [K01972; EC 6.5.1.2]
* BGK56_12045: DNA ligase B [K01972; EC 6.5.1.2]
* BGK56_11895: DNA polymerase I [K02335; EC 2.7.7.7]
* BGK56_14715: DNA helicase II [K03657; EC 5.6.2.4]
* BGK56_04895: transcription-repair coupling factor [K03723; EC 5.6.2.4]
